# Nucleotide metabolism - Brucella canis HSK A52141
KEGG pathway bsk01232
Organism: Brucella canis HSK A52141 (Prokaryotes > Bacteria > Alphaproteobacteria > Brucella)
The steps and any description are KEGG's general ones. This genome's genes are matched to them by orthology.
Class: Pathway map

Deoxyribonucleotide biosynthesis, ADP/GDP/CDP/UDP => dATP/dGTP/dCTP/dUTP (module M00053, complete in this genome)
Step 1: ADP => dADP. dADP + Thioredoxin disulfide + H2O <=> Thioredoxin + ADP (R02017, EC 1.17.4.1). Catalysed by ribonucleoside-diphosphate reductase alpha chain: BCA52141_I0062, BCA52141_II0741; ribonucleoside-diphosphate reductase beta chain: BCA52141_II0739.
Step 2: dADP <=> dATP. ATP + dADP <=> ADP + dATP (R01137, EC 2.7.4.6). Catalysed by nucleoside-diphosphate kinase: BCA52141_I0617.
Step 3: New starting compound: GDP => dGDP. dGDP + Thioredoxin disulfide + H2O <=> GDP + Thioredoxin (R02019, EC 1.17.4.1). Catalysed by ribonucleoside-diphosphate reductase alpha chain: BCA52141_I0062, BCA52141_II0741; ribonucleoside-diphosphate reductase beta chain: BCA52141_II0739.
Step 4: dGDP <=> dGTP. ATP + dGDP <=> ADP + dGTP (R01857, EC 2.7.4.6). Catalysed by nucleoside-diphosphate kinase: BCA52141_I0617.
Step 5: New starting compound: CDP => dCDP. dCDP + Thioredoxin disulfide + H2O <=> Thioredoxin + CDP (R02024, EC 1.17.4.1). Catalysed by ribonucleoside-diphosphate reductase alpha chain: BCA52141_I0062, BCA52141_II0741; ribonucleoside-diphosphate reductase beta chain: BCA52141_II0739.
Step 6: dCDP <=> dCTP. ATP + dCDP <=> ADP + dCTP (R02326, EC 2.7.4.6). Catalysed by nucleoside-diphosphate kinase: BCA52141_I0617.
Step 7: New starting compound: UDP <=> dUDP. dUDP + Thioredoxin disulfide + H2O <=> Thioredoxin + UDP (R02018, EC 1.17.4.1). Catalysed by ribonucleoside-diphosphate reductase alpha chain: BCA52141_I0062, BCA52141_II0741; ribonucleoside-diphosphate reductase beta chain: BCA52141_II0739.
Step 8: dUDP <=> dUTP. ATP + dUDP <=> ADP + dUTP (R02331, EC 2.7.4.6). Catalysed by nucleoside-diphosphate kinase: BCA52141_I0617.

Pyrimidine deoxyribonucleotide biosynthesis, UDP => dTTP (module M00938, complete in this genome)
Step 1: UDP <=> dUDP. Reaction R02018 (BCA52141_I0062, BCA52141_II0741, BCA52141_II0739), as in step 7 of module M00053.
Step 2: dUDP <=> dUTP. Reaction R02331 (BCA52141_I0617), as in step 8 of module M00053.
Step 3: dUTP => dUMP. dUTP + H2O <=> dUMP + Diphosphate (R02100, EC 3.6.1.23). Catalysed by dUTP diphosphatase: BCA52141_I2522.
Step 4: dUMP => dTMP. dUMP + 5,10-Methylenetetrahydrofolate <=> Dihydrofolate + dTMP (R02101, EC 2.1.1.45). Catalysed by thymidylate synthase: BCA52141_I2944.
Step 5: dTMP => dTDP. ATP + dTMP <=> ADP + dTDP (R02094, EC 2.7.4.9). Catalysed by dTMP kinase: BCA52141_I0145.
Step 6: dTDP <=> dTTP. ATP + dTDP <=> ADP + dTTP (R02093, EC 2.7.4.6). Catalysed by nucleoside-diphosphate kinase: BCA52141_I0617.

Guanine ribonucleotide biosynthesis, IMP => GDP,GTP (module M00050, complete in this genome)
Step 1: IMP => Xanthosine 5'-phosphate. IMP + NAD+ + H2O <=> Xanthosine 5'-phosphate + NADH + H+ (R01130, EC 1.1.1.205). Catalysed by IMP dehydrogenase: BCA52141_II0698.
Step 2: Xanthosine 5'-phosphate => GMP. ATP + Xanthosine 5'-phosphate + Ammonia <=> AMP + Diphosphate + GMP (R01230, EC 6.3.5.2). Catalysed by GMP synthase (glutamine-hydrolysing): BCA52141_II0686. Alternatively: ATP + Xanthosine 5'-phosphate + L-Glutamine + H2O <=> AMP + Diphosphate + GMP + L-Glutamate (R01231, EC 6.3.5.2). Catalysed by GMP synthase (glutamine-hydrolysing): BCA52141_II0686.
Step 3: GMP <=> GDP. ATP + GMP <=> ADP + GDP (R00332, EC 2.7.4.8). Catalysed by guanylate kinase: BCA52141_I0948.
Step 4: GDP <=> GTP. ATP + GDP <=> ADP + GTP (R00330, EC 2.7.4.6). Catalysed by nucleoside-diphosphate kinase: BCA52141_I0617.

Pyrimidine ribonucleotide biosynthesis, UMP => UDP/UTP,CDP/CTP (module M00052, complete in this genome)
Step 1: UMP <=> UDP. ATP + UMP <=> ADP + UDP (R00158, EC 2.7.4.22). Catalysed by uridylate kinase: BCA52141_I3324.
Step 2: UDP <=> UTP. ATP + UDP <=> ADP + UTP (R00156, EC 2.7.4.6). Catalysed by nucleoside-diphosphate kinase: BCA52141_I0617.
Step 3: UTP => CTP. ATP + UTP + Ammonia <=> ADP + Orthophosphate + CTP (R00571, EC 6.3.4.2). Catalysed by CTP synthase: BCA52141_I3363. Alternatively: ATP + UTP + L-Glutamine + H2O <=> ADP + Orthophosphate + CTP + L-Glutamate (R00573, EC 6.3.4.2). Catalysed by CTP synthase: BCA52141_I3363.
Step 4: CTP <=> CDP. ATP + CDP <=> ADP + CTP (R00570, EC 2.7.4.6). Catalysed by nucleoside-diphosphate kinase: BCA52141_I0617.

Adenine ribonucleotide degradation, AMP => Urate (module M00958, complete in this genome)
Step 1: AMP => IMP. Reaction R00181. No gene is listed for this step.
Step 2: IMP => Inosine. IMP + H2O <=> Inosine + Orthophosphate (R01126, EC 3.1.3.5). Catalysed by 5'/3'-nucleotidase: BCA52141_I0313.
Step 3: From the substrate of step 1: AMP => Adenosine. AMP + H2O <=> Adenosine + Orthophosphate (R00183, EC 3.1.3.5). Catalysed by 5'/3'-nucleotidase: BCA52141_I0313.
Step 4: Adenosine => Inosine. Adenosine + H2O <=> Inosine + Ammonia (R01560, EC 3.5.4.4). Catalysed by purine-nucleoside/S-methyl-5'-thioadenosine phosphorylase / adenosine deaminase: BCA52141_I2738.
Step 5: Inosine <=> Hypoxanthine. Inosine + Orthophosphate <=> Hypoxanthine + alpha-D-Ribose 1-phosphate (R01863, EC 2.4.2.1). Catalysed by purine-nucleoside/S-methyl-5'-thioadenosine phosphorylase / adenosine deaminase: BCA52141_I2738.
Step 6: Hypoxanthine => Xanthine. Hypoxanthine + NAD+ + H2O <=> Xanthine + NADH + H+ (R01768, EC 1.17.1.4). Catalysed by xanthine dehydrogenase small subunit: BCA52141_I1127; xanthine dehydrogenase large subunit: BCA52141_I1125.
Step 7: Xanthine => Urate. Xanthine + NAD+ + H2O <=> Urate + NADH + H+ (R02103, EC 1.17.1.4). Catalysed by xanthine dehydrogenase small subunit: BCA52141_I1127; xanthine dehydrogenase large subunit: BCA52141_I1125.

Adenine ribonucleotide biosynthesis, IMP => ADP,ATP (module M00049, complete in this genome)
Step 1: IMP => N6-(1,2-Dicarboxyethyl)-AMP. GTP + IMP + L-Aspartate <=> GDP + Orthophosphate + N6-(1,2-Dicarboxyethyl)-AMP (R01135, EC 6.3.4.4). Catalysed by adenylosuccinate synthase: BCA52141_I2508.
Step 2: N6-(1,2-Dicarboxyethyl)-AMP => AMP. N6-(1,2-Dicarboxyethyl)-AMP <=> Fumarate + AMP (R01083, EC 4.3.2.2). Catalysed by adenylosuccinate lyase: BCA52141_I0369.
Step 3: AMP <=> ADP. ATP + AMP <=> 2 ADP (R00127, EC 2.7.4.3). Catalysed by adenylate kinase: BCA52141_I3234.
Step 4: ADP <=> ATP. ATP + NDP <=> ADP + Nucleoside triphosphate (R00331, EC 2.7.4.6). Catalysed by nucleoside-diphosphate kinase: BCA52141_I0617.

Guanine ribonucleotide degradation, GMP => Urate (module M00959, complete in this genome)
Step 1: GMP => Guanosine. GMP + H2O <=> Guanosine + Orthophosphate (R01227, EC 3.1.3.5). Catalysed by 5'/3'-nucleotidase: BCA52141_I0313.
Step 2: Guanosine <=> Guanine. Guanosine + Orthophosphate <=> Guanine + alpha-D-Ribose 1-phosphate (R02147, EC 2.4.2.1). Catalysed by purine-nucleoside/S-methyl-5'-thioadenosine phosphorylase / adenosine deaminase: BCA52141_I2738.
Step 3: Guanine => Xanthine. Guanine + H2O <=> Xanthine + Ammonia (R01676, EC 3.5.4.3). Catalysed by guanine deaminase: BCA52141_I1117.
Step 4: Xanthine => Urate. Reaction R02103 (BCA52141_I1127, BCA52141_I1125), as in step 7 of module M00958.

Further reactions
AMP => Adenine. AMP + H2O <=> Adenine + D-Ribose 5-phosphate (R00182, EC 3.2.2.4). Catalysed by AMP nucleosidase: BCA52141_I0710.
Adenine <=> AMP. AMP + Diphosphate <=> Adenine + 5-Phospho-alpha-D-ribose 1-diphosphate (R00190, EC 2.4.2.7). Catalysed by adenine phosphoribosyltransferase: BCA52141_I2721.
Hypoxanthine => IMP. IMP + Diphosphate <=> Hypoxanthine + 5-Phospho-alpha-D-ribose 1-diphosphate (R01132, EC 2.4.2.8). Catalysed by hypoxanthine phosphoribosyltransferase: BCA52141_I2029.
dGTP => Deoxyguanosine. dGTP + H2O <=> Deoxyguanosine + Triphosphate (R01856, EC 3.1.5.1). Catalysed by dGTPase: BCA52141_I0329.
dGMP => Deoxyguanosine. dGMP + H2O <=> Deoxyguanosine + Orthophosphate (R01968, EC 3.1.3.5, 3.1.3.89). Catalysed by 5'/3'-nucleotidase: BCA52141_I0313; 5'-nucleotidase: BCA52141_I0656.
Guanine => GMP. GMP + Diphosphate <=> Guanine + 5-Phospho-alpha-D-ribose 1-diphosphate (R01229, EC 2.4.2.22, 2.4.2.8). Catalysed by hypoxanthine phosphoribosyltransferase: BCA52141_I2029; xanthine phosphoribosyltransferase: BCA52141_I0057.
dGMP <=> dGDP. ATP + dGMP <=> ADP + dGDP (R02090, EC 2.7.4.8). Catalysed by guanylate kinase: BCA52141_I0948.
Uracil => UMP. UMP + Diphosphate <=> Uracil + 5-Phospho-alpha-D-ribose 1-diphosphate (R00966, EC 2.4.2.9). Catalysed by uracil phosphoribosyltransferase: BCA52141_II1470.
UMP => Uridine. UMP + H2O <=> Uridine + Orthophosphate (R00963, EC 3.1.3.5). Catalysed by 5'/3'-nucleotidase: BCA52141_I0313.
CMP => Cytidine. CMP + H2O <=> Cytidine + Orthophosphate (R00511, EC 3.1.3.5). Catalysed by 5'/3'-nucleotidase: BCA52141_I0313.
CMP <=> CDP. ATP + CMP <=> ADP + CDP (R00512, EC 2.7.4.25). Catalysed by CMP/dCMP kinase: BCA52141_I1657.
dUMP => dUDP. ATP + dUMP <=> ADP + dUDP (R02098, EC 2.7.4.9). Catalysed by dTMP kinase: BCA52141_I0145.
dUMP => Deoxyuridine. dUMP + H2O <=> Deoxyuridine + Orthophosphate (R02102, EC 3.1.3.5, 3.1.3.89). Catalysed by 5'/3'-nucleotidase: BCA52141_I0313; 5'-nucleotidase: BCA52141_I0656.
dCMP => Deoxycytidine. dCMP + H2O <=> Deoxycytidine + Orthophosphate (R01664, EC 3.1.3.5, 3.1.3.89). Catalysed by 5'/3'-nucleotidase: BCA52141_I0313; 5'-nucleotidase: BCA52141_I0656.
dCMP <=> dCDP. ATP + dCMP <=> ADP + dCDP (R01665, EC 2.7.4.25). Catalysed by CMP/dCMP kinase: BCA52141_I1657.
dCTP => dUTP. dCTP + H2O <=> dUTP + Ammonia (R02325, EC 3.5.4.13). Catalysed by dCTP deaminase: BCA52141_I1193.
dTMP => Thymidine. dTMP + H2O <=> Thymidine + Orthophosphate (R01569, EC 3.1.3.5, 3.1.3.89). Catalysed by 5'/3'-nucleotidase: BCA52141_I0313; 5'-nucleotidase: BCA52141_I0656.
dTTP => dTMP. dTTP + H2O <=> dTMP + Diphosphate (R11323, EC 3.6.1.9, 3.6.1.-). Catalysed by nucleoside triphosphate diphosphatase: BCA52141_I0027; nucleoside triphosphate pyrophosphatase: BCA52141_I1284, BCA52141_I1898.
Adenosine <=> Adenine. Adenosine + Orthophosphate <=> Adenine + alpha-D-Ribose 1-phosphate (R01561, EC 2.4.2.1). Catalysed by purine-nucleoside/S-methyl-5'-thioadenosine phosphorylase / adenosine deaminase: BCA52141_I2738.
Xanthine => Xanthosine 5'-phosphate. Xanthosine 5'-phosphate + Diphosphate <=> Xanthine + 5-Phospho-alpha-D-ribose 1-diphosphate (R02142, EC 2.4.2.22, 2.4.2.8). Catalysed by hypoxanthine phosphoribosyltransferase: BCA52141_I2029; xanthine phosphoribosyltransferase: BCA52141_I0057.
Xanthosine 5'-phosphate => Xanthosine. Xanthosine 5'-phosphate + H2O <=> Xanthosine + Orthophosphate (R02719, EC 3.1.3.5). Catalysed by 5'/3'-nucleotidase: BCA52141_I0313.
ATP => AMP. ATP + H2O <=> AMP + Diphosphate (R00087, EC 3.6.1.9). Catalysed by nucleoside triphosphate diphosphatase: BCA52141_I0027.
GTP => GMP. GTP + H2O <=> GMP + Diphosphate (R00426, EC 3.6.1.9). Catalysed by nucleoside triphosphate diphosphatase: BCA52141_I0027.
UTP => UMP. UTP + H2O <=> UMP + Diphosphate (R00662, EC 3.6.1.9, 3.6.1.-). Catalysed by nucleoside triphosphate diphosphatase: BCA52141_I0027; nucleoside triphosphate pyrophosphatase: BCA52141_I1284, BCA52141_I1898.
CTP => CMP. CTP + H2O <=> CMP + Diphosphate (R00515, EC 3.6.1.9, 3.6.1.-). Catalysed by nucleoside triphosphate diphosphatase: BCA52141_I0027; nucleoside triphosphate pyrophosphatase: BCA52141_I1284, BCA52141_I1898.
XTP => Xanthosine 5'-phosphate. XTP + H2O <=> Xanthosine 5'-phosphate + Diphosphate (R02720, EC 3.6.1.66). Catalysed by XTP/dITP diphosphohydrolase: BCA52141_I1412.
dIDP <=> dITP. ATP + dIDP <=> ADP + dITP (R03530, EC 2.7.4.6). Catalysed by nucleoside-diphosphate kinase: BCA52141_I0617.
dITP => 2'-Deoxyinosine 5'-phosphate. dITP + H2O <=> 2'-Deoxyinosine 5'-phosphate + Diphosphate (R03531, EC 3.6.1.66). Catalysed by XTP/dITP diphosphohydrolase: BCA52141_I1412.
2'-Deoxyinosine 5'-phosphate => Deoxyinosine. 2'-Deoxyinosine 5'-phosphate + H2O <=> Deoxyinosine + Orthophosphate (R12958, EC 3.1.3.5, 3.1.3.89). Catalysed by 5'/3'-nucleotidase: BCA52141_I0313; 5'-nucleotidase: BCA52141_I0656.
IDP <=> ITP. ATP + IDP <=> ADP + ITP (R00722, EC 2.7.4.6). Catalysed by nucleoside-diphosphate kinase: BCA52141_I0617.
dAMP <=> dADP. ATP + dAMP <=> ADP + dADP (R01547, EC 2.7.4.3). Catalysed by adenylate kinase: BCA52141_I3234.
dAMP => Deoxyadenosine. dAMP + H2O <=> Deoxyadenosine + Orthophosphate (R02088, EC 3.1.3.5, 3.1.3.89). Catalysed by 5'/3'-nucleotidase: BCA52141_I0313; 5'-nucleotidase: BCA52141_I0656.

Modules complete in this genome
Adenine ribonucleotide biosynthesis, IMP => ADP,ATP (M00049)
Guanine ribonucleotide biosynthesis, IMP => GDP,GTP (M00050)
Pyrimidine ribonucleotide biosynthesis, UMP => UDP/UTP,CDP/CTP (M00052)
Deoxyribonucleotide biosynthesis, ADP/GDP/CDP/UDP => dATP/dGTP/dCTP/dUTP (M00053)
Pyrimidine deoxyribonucleotide biosynthesis, UDP => dTTP (M00938)
Guanine ribonucleotide degradation, GMP => Urate (M00959)
Adenine ribonucleotide degradation, AMP => Urate (M00958)
